Path2Models BMID000000140331: Tyrosine metabolism
Organism: Streptobacillus moniliformis (strain ATCC 14647 / DSM 12112 / NCTC 10651 / 9901)
5 reactions and 4 genes.
The model assigns no subsystems; reactions are grouped by the KEGG pathway of their KEGG reaction, so a group may be only a fragment of its pathway. Arrows are two-way because the pipeline did not curate directions.

reaction | equation | compartment | EC | gene rule | PMID
3,4-dihydroxyphenylethyleneglycol:NAD+ oxidoreductase | 3,4-dihydroxyphenylethyleneglycol + NAD(+) <=> H(+) + NADH(2-) + 3,4-dihydroxymandelaldehyde | intracellular | 1.1.1.1 | adhP or adhE | -
L-tyrosine:2-oxoglutarate aminotransferase | 2-oxoglutarate + L-tyrosine zwitterion <=> 3-(4-hydroxyphenyl)pyruvate + L-glutamate | intracellular | 2.6.1.1, 2.6.1.5, 2.6.1.57, 2.6.1.9 | SMON_RS02815 | -
L-Tyrosine:oxygen oxidoreductase (deaminating) | H(+) + H2O + dioxygen + L-tyrosine zwitterion <=> H(+) + NH4(+) + 3-(4-hydroxyphenyl)pyruvate + hydrogen peroxide | intracellular | 1.4.3.2 | SMON_RS02815 | -
L-tyrosine:pyruvate aminotransferase | pyruvate + L-tyrosine zwitterion <=> 3-(4-hydroxyphenyl)pyruvate + L-alanine zwitterion | intracellular | 2.6.1.58 | SMON_RS02815 | -
R03943 | H(+) + S-adenosyl-L-homocysteine + Hordenine <=> S-adenosyl-L-methionine + N-methyltyraminium | intracellular | 2.1.1.- | rlmD or rlmD | -

Genes: adhP, adhE, SMON_RS02815, rlmD